One subsystem of Lactobacillus kefiranofaciens ZW3 (Tjmoutinho/Lactobacillus), a genome-scale metabolic model of Lactobacillus kefiranofaciens ZW3: 6 reactions and 1 gene.
The model file names no subsystems; reactions are grouped by the subsystem or pathway that their identifiers have in BiGG, VMH, KEGG or MetaCyc, so a group may be only a fragment of its pathway.

reaction | equation | compartment | EC | gene rule | PMID
Hexanoyl-CoA:acetyl-CoA C-acyltransferase | Acetyl-CoA + Hexanoyl-CoA <=> CoA + 3-Oxooctanoyl-CoA | cytosol | 2.3.1.16 | 1033837_._3_._peg_._1343 | -
Octanoyl-CoA:acetyl-CoA C-acyltransferase | Acetyl-CoA + Octanoyl-CoA <=> CoA + 3-Oxodecanoyl-CoA | cytosol | 2.3.1.16 | 1033837_._3_._peg_._1343 | -
myristoyl-CoA:acetylCoA C-myristoyltransferase | Acetyl-CoA + Myristoyl-CoA <=> CoA + 3-Oxopalmitoyl-CoA | cytosol | 2.3.1.155, 2.3.1.16 | 1033837_._3_._peg_._1343 | -
Decanoyl-CoA:acetyl-CoA C-acyltransferase | Acetyl-CoA + Decanoyl-CoA <=> CoA + 3-Oxododecanoyl-CoA | cytosol | 2.3.1.16 | 1033837_._3_._peg_._1343 | -
butanoyl-CoA:acetyl-CoA C-butanoyltransferase | Acetyl-CoA + Butyryl-CoA <=> CoA + 3-Oxohexanoyl-CoA | cytosol | 2.3.1.16, 2.3.1.9 | 1033837_._3_._peg_._1343 or 1033837_._3_._peg_._1343 | -
Lauroyl-CoA:acetyl-CoA C-acyltransferase | Acetyl-CoA + Lauroyl-CoA <=> CoA + 3-Oxotetradecanoyl-CoA | cytosol | 2.3.1.16 | 1033837_._3_._peg_._1343 | -

Subsystem: Fatty acid elongation